Model Exported from COBRA Toolbox (emilpaulitz/PCM): genome-scale metabolic model of an organism or community that the file does not name
File Tul_0.pcm.v2.xml in the GitHub repository emilpaulitz/PCM.

The model has 1409 reactions, 966 metabolites and 554 genes. Metabolites by compartment: chloroplast 651, cytosol 105, chloroplastMembrane 101, plastoglobuli 96, outerChloroplastEnvelopeMembrane 12, thylakoidLumen 1.

Subsystems (reactions, genes):
- SLIME pseudo reaction: 210, 0
- lipid remodeling, cold stress: 152, 2
- transport: 113, 9
- export: 80, 0
- Reactions with no subsystem: 70, 50
- Nucleotide metabolism: 45, 13
- fatty acid synthesis: 42, 22
- import: 38, 0
- 2-Oxocarboxylic acid metabolism: 37, 25
- Carotenoid metabolism: 37, 12
- Purine metabolism: 32, 25
- Pyrimidine metabolism: 31, 9
- porphyrin and chlorophyll metabolism: 29, 28
- galactolipid synthesis, prokaryotic pathway: 28, 4
- exchange: 26, 0
- Cysteine and methionine metabolism: 24, 15
- Glycine, serine and threonine metabolism: 22, 21
- Starch and sucrose metabolism: 22, 22
- Arginine and proline metabolism: 21, 22
- Aminoacyl-tRNA biosynthesis: 21, 15
- Alanine, aspartate and glutamate metabolism: 20, 17
- Valine, leucine and isoleucine biosynthesis: 20, 14
- terpenoid backbone biosynthesis: 20, 18
- Calvin-Benson cycle: 18, 26
- Ubiquinone and other terpenoid-quinone biosynthesis: 18, 11
- Thiamine metabolism: 16, 5
- pseudo reaction: 15, 0
- Pyruvate metabolism: 15, 7
- Phenylalanine, tyrosine and tryptophan biosynthesis: 15, 22
- Selenocompound metabolism: 15, 10
- Glycolysis / Gluconeogenesis: 13, 12
- Riboflavin metabolism: 12, 5
- Nicotinate and nicotinamide metabolism: 12, 2
- MetaCyc:gluconeogenesis I: 11, 14
- MetaCyc:glycolysis I (from glucose 6-phosphate): 11, 18
- MetaCyc:Calvin-Benson-Bassham cycle: 11, 21
- Phylloquinone biosynthesis: 11, 2
- MetaCyc:glycolysis II (from fructose 6-phosphate): 10, 17
- MetaCyc:L-arginine biosynthesis II (acetyl cycle): 10, 12
- galactolipid synthesis, eukaryotic pathway: 10, 3
- MetaCyc:glycolysis IV: 9, 16
- Fructose and mannose metabolism: 9, 5
- MetaCyc:methylerythritol phosphate pathway II: 9, 9
- Vitamin B6 metabolism: 9, 3
- Glyoxylate and dicarboxylate metabolism: 8, 5
- Nitrogen metabolism: 8, 8
- Water-water cycle: 8, 60
- Glutathione metabolism: 8, 7
- Lysine biosynthesis: 8, 7
- MetaCyc:Rubisco shunt: 8, 17
- Pentose phosphate pathway: 8, 4
- Oxidative phosphate pentose cycle: 8, 10
- Histidine metabolism: 8, 6
- MetaCyc:L-histidine biosynthesis: 8, 6
- MetaCyc:vitamin E biosynthesis (tocopherols): 8, 5
- Strigol biosynthesis: 8, 4
- Lightreactions: 7, 93
- MetaCyc:TCA cycle variation V (plant): 7, 2
- photorespiration: 7, 10
- MetaCyc:L-lysine biosynthesis VI: 7, 8
- MetaCyc:sucrose biosynthesis I (from photosynthesis): 7, 9
- Sulfur metabolism: 7, 5
- Galactose metabolism: 7, 1
- Pantothenate and CoA biosynthesis: 7, 6
- Shikimate Pathway: 7, 8
- IMP synthesis: 7, 7
- MetaCyc:pyridoxal 5'-phosphate salvage II (plants): 7, 2
- MetaCyc:2-carboxy-1,4-naphthoquinol biosynthesis: 7, 4
- MetaCyc:serotonin and melatonin biosynthesis II: 7, 2
- MetaCyc:NAD de novo biosynthesis I: 6, 2
- MetaCyc:L-tryptophan biosynthesis: 6, 13
- MetaCyc:L-leucine biosynthesis: 6, 7
- MetaCyc:methylerythritol phosphate pathway I: 6, 8
- MetaCyc:sucrose biosynthesis II: 6, 3
- starch degradation: 6, 9
- terpenoid backbone biosynthesis, MEP/DOXP pathway: 6, 5
- THF biosynthesis: 6, 8
- cytokinin biosynthesis: 6, 1
- MetaCyc:pyridoxal 5'-phosphate salvage I: 6, 2
- MetaCyc:1,4-dihydroxy-2-naphthoate biosynthesis II (plants): 6, 3
- MetaCyc:vitamin E biosynthesis (tocotrienols): 6, 3
- Diterpenoid biosynthesis: 6, 2
- MetaCyc:L-valine biosynthesis: 5, 4
- MetaCyc:L-citrulline biosynthesis: 5, 6
- MetaCyc:TCA cycle II (plants and fungi): 5, 2
- MetaCyc:flavin biosynthesis I (bacteria and plants): 5, 4
- MetaCyc:urea cycle: 5, 6
- MetaCyc:inosine-5'-phosphate biosynthesis II: 5, 5
- MetaCyc:chorismate biosynthesis from 3-dehydroquinate: 5, 4
- MetaCyc:L-ornithine biosynthesis I: 5, 6
- ABA precursors: 5, 3
- MetaCyc:D-galactose degradation I (Leloir pathway): 5, 2
- starch synthesis: 5, 8
- MetaCyc:stachyose degradation: 5, 2
- diacylglycerol synthesis, chloroplast: 5, 1
- glycerolipid metabolism: 5, 2
- MetaCyc:NAD salvage (plants): 5, 1
- Plastoquinone biosynthesis: 5, 10
- MetaCyc:pyrimidine deoxyribonucleotides de novo biosynthesis I: 5, 3
- MetaCyc:pyrimidine deoxyribonucleotides de novo biosynthesis II: 5, 3
- Porphyrin metabolism: 5, 5
- chlorophyll degradation: 5, 3
- MetaCyc:pyrimidine ribonucleotides interconversion: 4, 2
- MetaCyc:guanosine ribonucleotides de novo biosynthesis: 4, 2
- MetaCyc:L-tyrosine biosynthesis II: 4, 4
- glycerophospholipid metabolism: 4, 0
- Inositol phosphate metabolism: 4, 3
- MetaCyc:5-aminoimidazole ribonucleotide biosynthesis I: 4, 6
- MetaCyc:L-arginine biosynthesis I (via L-ornithine): 4, 5
- MetaCyc:photorespiration I: 4, 8
- MetaCyc:photorespiration III: 4, 8
- MetaCyc:L-phenylalanine biosynthesis II: 4, 7
- MetaCyc:tetrapyrrole biosynthesis I (from glutamate): 4, 5
- MetaCyc:GDP-mannose biosynthesis: 4, 1
- MetaCyc:starch biosynthesis: 4, 7
- MetaCyc:sucrose degradation II (sucrose synthase): 4, 3
- MetaCyc:3,8-divinyl-chlorophyllide a biosynthesis I (aerobic, light-dependent): 4, 6
- MetaCyc:heme b biosynthesis I (aerobic): 4, 7
- MetaCyc:L-methionine biosynthesis II: 4, 2
- MetaCyc:NAD(P)/NADPH interconversion: 4, 1
- phosphatidylglycerol synthesis, chloroplast: 4, 7
- Butanoate metabolism: 4, 0
- C5-Branched dibasic acid metabolism: 4, 3
- MetaCyc:thiamine diphosphate biosynthesis IV (eukaryotes): 4, 1
- MetaCyc:NAD salvage pathway V (PNC V cycle): 4, 0
- MetaCyc:Inorganic Nitrogen Assimilation: 3, 4
- MetaCyc:nitrogen remobilization from senescing leaves: 3, 4
- MetaCyc:adenosine ribonucleotides de novo biosynthesis: 3, 4
- MetaCyc:reactive oxygen species degradation: 3, 2
- MetaCyc:glyoxylate cycle: 3, 2
- MetaCyc:L-serine biosynthesis I: 3, 6
- MetaCyc:gamma-glutamyl cycle (plant pathway): 3, 4
- MetaCyc:pentose phosphate pathway (non-oxidative branch) I: 3, 4
- Glucosinolate biosynthesis: 3, 1
- Valine, leucine and isoleucine degradation: 3, 1
- MetaCyc:ornithine-citrulline shuttle: 3, 4
- MetaCyc:L-isoleucine biosynthesis I (from threonine): 3, 3
- MetaCyc:L-Ndelta-acetylornithine biosynthesis: 3, 1
- MetaCyc:L-arginine degradation VI (arginase 2 pathway): 3, 1
- MetaCyc:S-adenosyl-L-methionine salvage II: 3, 1
- MetaCyc:UDP-alpha-D-glucose biosynthesis: 3, 2
- MetaCyc:glucose and glucose-1-phosphate degradation: 3, 1
- MetaCyc:assimilatory sulfate reduction II: 3, 7
- sulfur assimilation: 3, 7
- MetaCyc:assimilatory sulfate reduction IV: 3, 7
- MetaCyc:D-galactose detoxification: 3, 1
- lysine synthesis: 3, 4
- sulfolipid synthesis, prokaryotic pathway: 3, 4
- MetaCyc:jasmonic acid biosynthesis: 3, 7
- oxylipin metabolism: 3, 7
- Redox cofactors: 3, 2
- MetaCyc:trans-zeatin biosynthesis: 3, 1
- MetaCyc:pyrimidine ribonucleosides salvage I: 3, 2
- MetaCyc:pyrimidine deoxyribonucleotide phosphorylation: 3, 3
- MetaCyc:phytyl diphosphate biosynthesis: 3, 10
- MetaCyc:phylloquinol biosynthesis: 3, 3
- Biosynthesis of various nucleotide sugars: 3, 1
- MetaCyc:thiazole component of thiamine diphosphate biosynthesis III: 3, 1
- MetaCyc:uracil degradation I (reductive): 3, 1
- Cyanoamino acid metabolism: 3, 0
- MetaCyc:L-glutamate degradation IV: 3, 0
- HCN detoxification: 3, 0
- MetaCyc:5-deoxystrigol biosynthesis: 3, 3
- 5'-Deoxyadenosine salvage: 3, 1
- MetaCyc:ammonia assimilation cycle II: 2, 4
- MetaCyc:glutamate-glutamine shuttle: 2, 4
- MetaCyc:ammonia assimilation cycle I: 2, 2
- MetaCyc:glutathione-peroxide redox reactions: 2, 2
- MetaCyc:UTP and CTP de novo biosynthesis: 2, 2
- MetaCyc:superoxide radicals degradation: 2, 1
- MetaCyc:malate-oxaloacetate shuttle II: 2, 2
- MetaCyc:L-homoserine biosynthesis: 2, 3
- MetaCyc:CMP phosphorylation: 2, 1
- MetaCyc:pentose phosphate pathway (oxidative branch) I: 2, 5
- MetaCyc:glutathione biosynthesis: 2, 2
- MetaCyc:purine deoxyribonucleosides salvage: 2, 4
- MetaCyc:L-citrulline degradation: 2, 3
- MetaCyc:L-threonine biosynthesis: 2, 3
- MetaCyc:3-dehydroquinate biosynthesis I: 2, 4
- MetaCyc:L-proline biosynthesis III (from L-ornithine): 2, 0
- MetaCyc:seleno-amino acid biosynthesis (plants): 2, 2
- MetaCyc:beta-carotene biosynthesis: 2, 0
- MetaCyc:violaxanthin, antheraxanthin and zeaxanthin interconversion: 2, 1
- MetaCyc:neoxanthin biosynthesis: 2, 2
- MetaCyc:zeaxanthin biosynthesis: 2, 2
- MetaCyc:GDP-alpha-D-glucose biosynthesis: 2, 1
- MetaCyc:dTDP-beta-L-rhamnose biosynthesis: 2, 1
- MetaCyc:sulfate activation for sulfonation: 2, 6
- pyrophosphate recycling: 2, 2
- NAD synthesis: 2, 1
- pyruvate decarboxylation: 2, 5
- lysophosphatidic acid synthesis, chloroplast: 2, 1
- phosphatidic acid synthesis, chloroplast: 2, 0
- sulfolipid synthesis, eukaryotic pathway: 2, 3
- MetaCyc:trans, trans-farnesyl diphosphate biosynthesis: 2, 6
- MetaCyc:alpha-carotene biosynthesis: 2, 1
- MetaCyc:4-aminobenzoate biosynthesis I: 2, 8
- MetaCyc:tetrahydrofolate biosynthesis II: 2, 8
- MetaCyc:L-tyrosine degradation I: 2, 6
- MetaCyc:pyrimidine salvage pathway: 2, 3
- MetaCyc:myo-inositol biosynthesis: 2, 2
- MetaCyc:hydroxymethylpyrimidine salvage: 2, 1
- MetaCyc:4-amino-2-methyl-5-diphosphomethylpyrimidine biosynthesis I: 2, 1
- MetaCyc:trans-lycopene biosynthesis II (oxygenic phototrophs and green sulfur bacteria): 2, 2
- MetaCyc:L-arginine degradation I (arginase pathway): 2, 1
- Salicylic acid biosynthesis: 2, 2
- MetaCyc:trehalose biosynthesis I: 2, 0
- MetaCyc:putrescine biosynthesis I: 2, 3
- MetaCyc:homocysteine and cysteine interconversion: 2, 0
- MetaCyc:1D-myo-inositol hexakisphosphate biosynthesis III (Spirodela polyrrhiza): 2, 0
- MetaCyc:pyrimidine deoxyribonucleosides salvage: 2, 0
- Ascorbate and aldarate metabolism: 2, 1
- MetaCyc:phytochromobilin biosynthesis: 2, 1
- Monoterpenoid biosynthesis: 2, 1
- MetaCyc:ent-kaurene biosynthesis I: 2, 2
- MetaCyc:D-serine degradation: 2, 0
- MetaCyc:L-methionine degradation I (to L-homocysteine): 2, 0
- MetaCyc:UTP and CTP dephosphorylation I: 2, 0
- MetaCyc:adenosine nucleotides degradation I: 2, 0
- MetaCyc:pseudouridine degradation: 2, 0
- MetaCyc:4-aminobutanoate degradation I: 2, 0
- MetaCyc:cyanide detoxification I: 2, 0
- MetaCyc:L-glutamate biosynthesis V: 1, 3
- MetaCyc:L-glutamate biosynthesis IV: 1, 1
- MetaCyc:glycine degradation: 1, 1
- MetaCyc:L-glutamine degradation I: 1, 4
- MetaCyc:malate-oxaloacetate shuttle I: 1, 1
- MetaCyc:L-aspartate biosynthesis: 1, 2
- MetaCyc:L-aspartate degradation I: 1, 2
- MetaCyc:L-phenylalanine degradation III: 1, 2
- MetaCyc:glycerol-3-phosphate shuttle: 1, 0
- MetaCyc:L-cysteine biosynthesis I: 1, 1
- MetaCyc:L-leucine degradation I: 1, 1
- MetaCyc:mevalonate pathway I (eukaryotes and bacteria): 1, 2
- MetaCyc:adenosine deoxyribonucleotides de novo biosynthesis I: 1, 1
- MetaCyc:photosynthesis light reactions I (plastocyanin): 1, 2
- MetaCyc:L-valine degradation I: 1, 1
- MetaCyc:L-phenylalanine biosynthesis III (cytosolic, plants): 1, 4
- Fatty acid metabolism: 1, 1
- MetaCyc:L-isoleucine degradation I: 1, 1
- MetaCyc:UDP-N-acetyl-D-glucosamine biosynthesis II: 1, 1
- MetaCyc:sucrose degradation III (sucrose invertase): 1, 1
- MetaCyc:gallate biosynthesis: 1, 1
- MetaCyc:L-proline biosynthesis I (from L-glutamate): 1, 0
- MetaCyc:L-proline degradation I: 1, 0
- MetaCyc:abscisic acid biosynthesis: 1, 1
- MetaCyc:ascorbate glutathione cycle: 1, 2
- MetaCyc:CO2 fixation into oxaloacetate (anaplerotic): 1, 1
- MetaCyc:cyanate degradation: 1, 1
- MetaCyc:UMP biosynthesis I: 1, 2
- UMP synthesis: 1, 2
- MetaCyc:L-glutamine biosynthesis I: 1, 1
- glutamine synthesis: 1, 1
- MetaCyc:NADP biosynthesis: 1, 1
- NADP synthesis: 1, 1
- MetaCyc:nitrate reduction II (assimilatory): 1, 1
- nitrate assimilation: 1, 1
- PRPP synthesis: 1, 4
- ADN salvage: 1, 1
- MetaCyc:UDP-alpha-D-galactose biosynthesis: 1, 1
- UDP-galactose synthesis: 1, 1
- CDP-diacylglycerol synthesis, chloroplast: 1, 2
- phosphatidylglycerophosphate synthesis, chloroplast: 1, 1
- MetaCyc:sulfoquinovosyl diacylglycerol biosynthesis: 1, 1
- lipid remodeling, heat shock stress: 1, 0
- MetaCyc:alpha-linolenate metabolites biosynthesis: 1, 3
- MetaCyc:traumatin and (Z)-3-hexen-1-yl acetate biosynthesis: 1, 3
- MetaCyc:geranyl diphosphate biosynthesis: 1, 0
- MetaCyc:polyisoprenoid biosynthesis: 1, 6
- MetaCyc:geranylgeranyl diphosphate biosynthesis: 1, 8
- MetaCyc:plaunotol biosynthesis: 1, 8
- MetaCyc:lutein biosynthesis: 1, 0
- MetaCyc:L-asparagine biosynthesis I: 1, 0
- MetaCyc:adenine and adenosine salvage II: 1, 1
- MetaCyc:S-methyl-5-thio-alpha-D-ribose 1-phosphate degradation I: 1, 1
- MetaCyc:ethanol degradation II: 1, 1
- MetaCyc:3-(4-hydroxyphenyl)pyruvate biosynthesis: 1, 5
- MetaCyc:gamma-glutamyl cycle: 1, 2
- MetaCyc:glutathione degradation: 1, 2
- MetaCyc:guanosine deoxyribonucleotides de novo biosynthesis I: 1, 3
- MetaCyc:methylglyoxal degradation I: 1, 1
- MetaCyc:methylglyoxal degradation VIII: 1, 1
- MetaCyc:glycine betaine biosynthesis III (plants): 1, 1
- MetaCyc:selenate reduction: 1, 4
- Carotenoid biosynthesis: 1, 1
- MetaCyc:nonaprenyl diphosphate biosynthesis I: 1, 0
- MetaCyc:nonaprenyl diphosphate biosynthesis II: 1, 2
- MetaCyc:putrescine biosynthesis III: 1, 1
- MetaCyc:salicylate biosynthesis I: 1, 2
- MetaCyc:salicylate biosynthesis II: 1, 2
- MetaCyc:pyrimidine nucleobases salvage I: 1, 1
- MetaCyc:putrescine biosynthesis II: 1, 2
- MetaCyc:acetyl-CoA biosynthesis from citrate: 1, 0
- MetaCyc:sulfite oxidation IV (sulfite oxidase): 1, 0
- Benzoate degradation: 1, 0
- Degradation of aromatic compounds: 1, 0
- Dioxin degradation: 1, 0
- Xylene degradation: 1, 0
- MetaCyc:L-alanine degradation II (to D-lactate): 1, 1
- MetaCyc:L-glutamate degradation I: 1, 1
- Tryptophan metabolism: 1, 2
- MetaCyc:monoterpene biosynthesis: 1, 0
- MetaCyc:NADH repair (eukaryotes): 1, 1
- MetaCyc:NADPH repair (eukaryotes): 1, 1
- MetaCyc:S-adenosyl-L-methionine biosynthesis: 1, 0
- MetaCyc:ethene biosynthesis I (plants): 1, 0
- MetaCyc:adenine and adenosine salvage VI: 1, 0
- MetaCyc:L-ornithine biosynthesis II: 1, 0
- MetaCyc:guanosine nucleotides degradation I: 1, 0
- MetaCyc:guanosine nucleotides degradation II: 1, 0
- MetaCyc:hexaprenyl diphosphate biosynthesis: 1, 0
- MetaCyc:heptaprenyl diphosphate biosynthesis: 1, 0
- MetaCyc:plastoquinol-9 biosynthesis I: 1, 1
- MetaCyc:octaprenyl diphosphate biosynthesis: 1, 0
- MetaCyc:pyrimidine deoxyribonucleotides dephosphorylation: 1, 0
- MetaCyc:pyrimidine ribonucleosides salvage II: 1, 0
- MetaCyc:urea degradation II: 1, 0
- MetaCyc:GDP-L-fucose biosynthesis I (from GDP-D-mannose): 1, 1
- MetaCyc:L-asparagine degradation I: 1, 0
- MetaCyc:guanine and guanosine salvage III: 1, 0
- MetaCyc:4-aminobutanoate degradation IV: 1, 0
- Tyrosine metabolism: 1, 0
- MetaCyc:cyanide degradation: 1, 0
- MetaCyc:D-mannose degradation I: 1, 0
- MetaCyc:mannitol biosynthesis: 1, 0
- MetaCyc:mannitol degradation II: 1, 0
- MetaCyc:glycerol degradation I: 1, 0
- MetaCyc:L-serine biosynthesis II: 1, 0
- MetaCyc:glycine biosynthesis: 1, 0
- Propanoate metabolism: 1, 0

Biomass reaction BiomassRxn (biomass): 5 H2O, water + 10 Adenosine 5-triphosphate + Nicotinamide adenine dinucleotide + 6 Nicotinamide adenine dinucleotide phosphate - reduced + 2.5 O2, oxygen + Glucose + 5 H+, proton + Pigments + Proteins + Lipid + Starch, X+5 glucose units + Secondary metabolites and precursors prod. in chloroplast + Nucleotides lump metabolite => 5 Nicotinamide adenine dinucleotide phosphate + 10 Adenosine 5-diphosphate + 10 Orthophosphate

Biomass reaction PigmentPool (biomass): 0.1305 beta-Carotene + [PR010401] Chlorophyll_a + 0.3212 [PR010401] Chlorophyll_b + 0.0112 Zeaxanthin + 0.0112 Antheraxanthin + 0.1497 Lutein + 0.0596 neoxanthin + 0.0112 Violaxanthin + 0.1 epsilon-Carotene + 0.1 7,8-Dihydro-beta-carotene + 0.1 (3Z)-Phytochromobilin => Pigments